GCA_003479805.1 (dienerlab/2026_strain_course): genome-scale metabolic model of an organism or community that the file does not name
File GCA_003479805.1.xml.gz in the GitHub repository dienerlab/2026_strain_course.
gapseq version: 2.1.0; Sequence DB version: 1.5 (Bacteria, 2026-05-29)

The model has 1315 reactions, 1111 metabolites and 304 genes. Metabolites by compartment: cytosol 965, extracellular space 141, periplasm 5.

Subsystems (reactions, genes):
- Reactions with no subsystem: 387, 63
- Exchange and demand reactions: 141, 0
- heterolactic fermentation: 80, 11
- glycolysis III (from glucose): 75, 9
- Bifidobacterium shunt: 62, 11
- 1,3-propanediol biosynthesis (engineered): 62, 5
- BIFIDOSHUNT2: 61, 11
- glycogen degradation II: 51, 3
- glycogen degradation I: 50, 4
- sucrose degradation III (sucrose invertase): 48, 2
- ethanol degradation II: 46, 1
- glucose and glucose-1-phosphate degradation: 42, 1
- GDP-glucose biosynthesis: 42, 1
- glycolysis I (from glucose 6-phosphate): 41, 10
- anteiso-branched-chain fatty acid biosynthesis: 41, 4
- odd iso-branched-chain fatty acid biosynthesis: 41, 4
- even iso-branched-chain fatty acid biosynthesis: 41, 4
- palmitate biosynthesis I (type I fatty acid synthase): 40, 3
- glycolysis IV (plant cytosol): 37, 8
- glycolysis II (from fructose 6-phosphate): 37, 9
- trehalose degradation IV: 37, 0
- trehalose degradation II (cytosolic): 37, 0
- trehalose degradation I (low osmolarity): 37, 0
- pyrimidine deoxyribonucleotides de novo biosynthesis III: 33, 5
- pyrimidine deoxyribonucleotides de novo biosynthesis I: 33, 5
- D-mannose degradation I: 32, 4
- fatty acid elongation -- saturated: 32, 1
- palmitate biosynthesis II (type II fatty acid synthase): 32, 3
- cis-vaccenate biosynthesis: 32, 3
- stearate biosynthesis II (bacteria and plants): 32, 3
- palmitoleate biosynthesis I (from (5Z)-dodec-5-enoate): 32, 3
- pyrimidine deoxyribonucleotides de novo biosynthesis II: 31, 2
- PWY-8279: 31, 3
- mycolate biosynthesis: 28, 1
- methylglyoxal degradation III: 27, 3
- streptorubin B biosynthesis: 27, 1
- octane oxidation: 26, 1
- 8-amino-7-oxononanoate biosynthesis I: 26, 1
- gondoate biosynthesis (anaerobic): 26, 1
- oleate biosynthesis IV (anaerobic): 26, 1
- (5Z)-dodecenoate biosynthesis II: 26, 1
- (5Z)-dodecenoate biosynthesis I: 26, 1
- hypotaurine degradation: 25, 1
- aromatic biogenic amine degradation (bacteria): 25, 1
- limonene degradation IV (anaerobic): 25, 1
- stearate biosynthesis IV: 25, 3
- MUC-GLYCAN DEG: 24, 13
- peptidoglycan recycling I: 24, 9
- acetylene degradation: 23, 3
- ethanolamine utilization: 23, 3
- (S)-propane-1,2-diol degradation: 23, 3
- L-tryptophan degradation V (side chain pathway): 23, 1
- formaldehyde assimilation II (assimilatory RuMP Cycle): 23, 5
- pyruvate fermentation to ethanol I: 22, 2
- L-valine degradation II: 22, 2
- pyrimidine deoxyribonucleotides biosynthesis from CTP: 21, 6
- adenosine deoxyribonucleotides de novo biosynthesis II: 21, 3
- guanosine deoxyribonucleotides de novo biosynthesis II: 21, 3
- pyruvate fermentation to ethanol III: 21, 1
- tRNA charging: 21, 21
- ethanol degradation I: 20, 1
- butanol and isobutanol biosynthesis (engineered): 20, 3
- L-methionine biosynthesis I: 20, 5
- gluconeogenesis I: 19, 11
- pyruvate fermentation to isobutanol (engineered): 19, 1
- 8-amino-7-oxononanoate biosynthesis IV: 19, 1
- pyruvate fermentation to ethanol II: 18, 1
- 3-methylbutanol biosynthesis (engineered): 18, 1
- pyrimidine deoxyribonucleotides dephosphorylation: 17, 1
- UTP and CTP de novo biosynthesis: 17, 2
- guanosine ribonucleotides de novo biosynthesis: 17, 2
- guanosine deoxyribonucleotides de novo biosynthesis I: 17, 2
- adenosine deoxyribonucleotides de novo biosynthesis: 17, 2
- muropeptide degradation: 17, 1
- alpha-tomatine degradation: 15, 11
- tunicamycin biosynthesis: 15, 1
- ppGpp biosynthesis: 15, 1
- pyrimidine deoxyribonucleotide phosphorylation: 15, 1
- CMP phosphorylation: 15, 1
- methylaspartate cycle: 15, 3
- TCA cycle IV (2-oxoglutarate decarboxylase): 15, 2
- reductive TCA cycle I: 15, 2
- partial TCA cycle (obligate autotrophs): 15, 3
- peptidoglycan recycling II: 14, 2
- TCA cycle V (2-oxoglutarate synthase): 14, 2
- TCA cycle VII (acetate-producers): 14, 2
- TCA cycle VI (Helicobacter): 14, 2
- TCA cycle I (prokaryotic): 14, 2
- starch biosynthesis: 14, 5
- methylerythritol phosphate pathway I: 14, 5
- methylerythritol phosphate pathway II: 14, 5
- guanine and guanosine salvage II: 14, 2
- purine deoxyribonucleosides salvage: 13, 1
- Entner-Doudoroff pathway III (semi-phosphorylative): 13, 4
- PEPTIDOGLYCANSYN-PWY2: 13, 10
- Calvin-Benson-Bassham cycle: 13, 7
- UDP-N-acetylmuramoyl-pentapeptide biosynthesis II (lysine-containing): 12, 9
- L-tyrosine degradation II: 12, 2
- 4-hydroxyphenylpyruvate biosynthesis: 12, 2
- L-tyrosine degradation IV (to 4-methylphenol): 12, 2
- L-tyrosine degradation V (Stickland reaction): 12, 2
- L-tyrosine degradation I: 12, 2
- L-tyrosine biosynthesis I: 12, 2
- sucrose degradation II (sucrose synthase): 12, 2
- sucrose degradation IV (sucrose phosphorylase): 12, 2
- N10-formyl-tetrahydrofolate biosynthesis: 12, 7
- PWY-8427: 12, 1
- L-phenylalanine degradation II (anaerobic): 11, 2
- L-phenylalanine biosynthesis I: 11, 2
- L-phenylalanine degradation VI (Stickland reaction): 11, 2
- FOLATE-SYN-GS1: 11, 5
- UMP biosynthesis II: 11, 7
- pyruvate fermentation to butanol I: 11, 4
- L-histidine biosynthesis: 11, 8
- L-arginine biosynthesis II (acetyl cycle): 10, 9
- glycogen biosynthesis I (from ADP-D-Glucose): 10, 4
- di-trans,poly-cis-undecaprenyl phosphate biosynthesis: 10, 2
- fatty acid biosynthesis initiation I: 10, 2
- peptidoglycan maturation (meso-diaminopimelate containing): 10, 3
- NAD de novo biosynthesis I (from aspartate): 9, 5
- purine nucleobases degradation II (anaerobic): 9, 4
- reductive glycine pathway of autotrophic CO2 fixation: 9, 3
- L-arginine biosynthesis I (via L-ornithine): 9, 9
- UDP-N-acetylmuramoyl-pentapeptide biosynthesis I (meso-diaminopimelate containing): 9, 8
- D-galactose degradation I (Leloir pathway): 9, 4
- PWY-8017-2: 9, 2
- indole-3-acetate biosynthesis VI (bacteria): 9, 2
- L-tryptophan degradation IV (via indole-3-lactate): 9, 2
- UDP-N-acetyl-D-glucosamine biosynthesis I: 9, 4
- chitin degradation II (Vibrio): 8, 2
- chitin degradation III (Serratia): 8, 2
- NAD salvage pathway I (PNC VI cycle): 8, 4
- ammonia assimilation cycle III: 8, 8
- L-arginine biosynthesis III (via N-acetyl-L-citrulline): 8, 8
- L-glutamate degradation II: 8, 3
- UMP biosynthesis I: 8, 6
- UMP biosynthesis III: 8, 7
- pentose phosphate pathway (non-oxidative branch) II: 8, 4
- glucosylglycerol biosynthesis: 8, 3
- reductive TCA cycle II: 8, 1
- (S)-lactate fermentation to propanoate, acetate and hydrogen: 7, 5
- L-asparagine biosynthesis III (tRNA-dependent): 7, 4
- L-threonine degradation I: 7, 3
- formaldehyde assimilation I (serine pathway): 7, 4
- L-aspartate degradation I: 7, 2
- L-aspartate biosynthesis: 7, 2
- sulfolactate degradation III: 7, 2
- (R)-cysteate degradation: 7, 2
- TCA cycle VIII (Chlamydia): 7, 2
- THRBIOSYN-GS: 7, 4
- L-ornithine degradation II (Stickland reaction): 7, 3
- UDP-N-acetylmuramoyl-pentapeptide biosynthesis III (meso-diaminopimelate containing): 7, 6
- L-lysine biosynthesis V: 7, 2
- GDP-mannose biosynthesis: 7, 3
- 1,5-anhydrofructose degradation: 7, 2
- L-cysteine degradation II: 7, 3
- S-(6-hydroxy-4-methylhexan-4-yl)-L-cysteinylglycine degradation: 7, 3
- folate transformations I: 7, 4
- dTDP-L-rhamnose biosynthesis: 7, 4
- glycogen biosynthesis III (from alpha-maltose 1-phosphate): 7, 2
- phosphatidylcholine biosynthesis I: 7, 3
- glyoxylate cycle: 7, 1
- NAD salvage pathway II (PNC IV cycle): 6, 3
- NAD biosynthesis from 2-amino-3-carboxymuconate semialdehyde: 6, 3
- NAD de novo biosynthesis IV (anaerobic): 6, 4
- NAD de novo biosynthesis III: 6, 4
- S-adenosyl-L-methionine salvage I: 6, 3
- PWY-6151-GS: 6, 3
- L-isoleucine biosynthesis V: 6, 1
- L-alanine degradation I: 6, 1
- ansatrienin biosynthesis: 6, 1
- PWY-8072: 6, 1
- L-cysteine biosynthesis I: 6, 4
- coenzyme B biosynthesis: 6, 1
- chitin derivatives degradation: 6, 4
- L-cysteine biosynthesis III (from L-homocysteine): 6, 3
- tetrahydrofolate biosynthesis: 6, 4
- IMPSYN-HIGH-HCO3: 6, 4
- inosine-5'-phosphate biosynthesis I: 6, 4
- choline biosynthesis III: 6, 3
- inulin degradation: 6, 1
- acyl-[acyl-carrier protein] thioesterase pathway: 6, 2
- palmitoleate biosynthesis II (plants and bacteria): 6, 2
- bacterial bioluminescence: 6, 2
- mycobacterial sulfolipid biosynthesis: 6, 2
- adenosine ribonucleotides de novo biosynthesis: 5, 3
- urea cycle: 5, 5
- ARGDEGRAD-PWY2: 5, 3
- L-glutamate biosynthesis I: 5, 6
- ammonia assimilation cycle II: 5, 7
- glutaminyl-tRNAgln biosynthesis via transamidation: 5, 2
- erythro-tetrahydrobiopterin biosynthesis I: 5, 1
- 6-hydroxymethyl-dihydropterin diphosphate biosynthesis I: 5, 1
- preQ0 biosynthesis: 5, 1
- threo-tetrahydrobiopterin biosynthesis: 5, 1
- 6-hydroxymethyl-dihydropterin diphosphate biosynthesis IV (Plasmodium): 5, 1
- tetrahydromonapterin biosynthesis: 5, 1
- ARGSYN-SUCC-PWY: 5, 5
- L-arginine biosynthesis IV (archaebacteria): 5, 5
- L-lysine degradation V: 5, 1
- vancomycin resistance II: 5, 1
- staphyloferrin A biosynthesis: 5, 1
- staphylopine biosynthesis: 5, 1
- PWY-8140: 5, 1
- L-cysteine biosynthesis VII (from S-sulfo-L-cysteine): 5, 2
- L-methionine degradation II: 5, 2
- ethylene glycol biosynthesis (engineered): 5, 3
- erythritol biosynthesis I: 5, 3
- streptomycin biosynthesis: 5, 1
- UDP-alpha-D-glucose biosynthesis I: 5, 1
- CDP-6-deoxy-D-gulose biosynthesis: 5, 1
- sedoheptulose bisphosphate bypass: 5, 3
- lactose and galactose degradation I: 5, 12
- N-acetyl-D-galactosamine degradation: 5, 4
- D-galactosamine and N-acetyl-D-galactosamine degradation: 5, 4
- superoxide radicals degradation: 4, 1
- PWY2: 4, 1
- UTP and CTP dephosphorylation I: 4, 4
- S-adenosyl-L-methionine cycle II: 4, 2
- pyruvate fermentation to acetate II: 4, 2
- methylgallate degradation: 4, 2
- protocatechuate degradation I (meta-cleavage pathway): 4, 2
- L-threonine degradation IV: 4, 1
- 2'-deoxy-alpha-D-ribose 1-phosphate degradation: 4, 2
- L-lysine fermentation to acetate and butanoate: 4, 3
- gallate degradation III (anaerobic): 4, 3
- lactate fermentation to acetate, CO2 and hydrogen (Desulfovibrionales): 4, 2
- L-aspartate degradation II (aerobic): 4, 3
- L-aspartate degradation III (anaerobic): 4, 3
- L-asparagine degradation I: 4, 1
- L-glutamine degradation I: 4, 1
- L-ornithine biosynthesis I: 4, 5
- mycolyl-arabinogalactan-peptidoglycan complex biosynthesis: 4, 3
- L-homoserine biosynthesis: 4, 3
- dimethyl sulfide biosynthesis from methionine: 4, 2
- N-acetylglucosamine degradation I: 4, 3
- sucrose biosynthesis III: 4, 1
- formaldehyde oxidation I: 4, 1
- photorespiration II: 4, 3
- L-isoleucine biosynthesis III: 4, 3
- L-isoleucine biosynthesis I (from threonine): 4, 1
- pyruvate fermentation to butanoate: 4, 2
- pyridoxal 5'-phosphate biosynthesis I: 4, 3
- BAI-PWY: 4, 0
- ISOBILE-BIOSYN: 4, 1
- beta-D-glucuronide and D-glucuronate degradation: 4, 2
- (aminomethyl)phosphonate degradation: 3, 1
- glyphosate degradation III: 3, 1
- oleandomycin activation/inactivation: 3, 7
- UTP and CTP dephosphorylation II: 3, 3
- ATP biosynthesis: 3, 2
- reductive monocarboxylic acid cycle: 3, 1
- acetate and ATP formation from acetyl-CoA I: 3, 2
- cis-genanyl-CoA degradation: 3, 0
- PWY-8328: 3, 0
- acetate conversion to acetyl-CoA: 3, 0
- L-proline biosynthesis I: 3, 2
- L-glutamine biosynthesis I: 3, 2
- UDP-alpha-D-galactose biosynthesis: 3, 2
- purine nucleobases degradation I (anaerobic): 3, 2
- L-lysine biosynthesis I: 3, 4
- L-lysine biosynthesis VI: 3, 3
- L-homocysteine biosynthesis: 3, 3
- S-methyl-5-thio-alpha-D-ribose 1-phosphate degradation II: 3, 3
- S-methyl-5-thio-alpha-D-ribose 1-phosphate degradation III: 3, 3
- D-sorbitol degradation I: 3, 0
- sucrose degradation VII (sucrose 3-dehydrogenase): 3, 0
- sucrose degradation I (sucrose phosphotransferase): 3, 0
- CMP-legionaminate biosynthesis I: 3, 2
- beta-(1,4)-mannan degradation: 3, 2
- beta-1,4-D-mannosyl-N-acetyl-D-glucosamine degradation: 3, 2
- PWY3O-1743: 3, 1
- reductive acetyl coenzyme A pathway I (homoacetogenic bacteria): 3, 2
- LWP-GS: 3, 2
- formate assimilation into 5,10-methylenetetrahydrofolate: 3, 2
- folate polyglutamylation: 3, 2
- glycine betaine degradation I: 3, 1
- glycine betaine degradation III: 3, 1
- uracil degradation I (reductive): 3, 2
- thymine degradation: 3, 2
- type IV lipoteichoic acid biosynthesis (S. pneumoniae): 3, 2
- cell-surface glycoconjugate-linked phosphocholine biosynthesis: 3, 2
- 5-aminoimidazole ribonucleotide biosynthesis I: 3, 3
- 5-aminoimidazole ribonucleotide biosynthesis II: 3, 3
- pyrimidine ribonucleosides salvage III: 3, 1
- L-alanine biosynthesis I: 3, 1
- L-isoleucine degradation I: 3, 1
- L-leucine degradation I: 3, 1
- L-leucine biosynthesis: 3, 1
- L-isoleucine biosynthesis II: 3, 1
- L-isoleucine biosynthesis IV: 3, 1
- L-leucine degradation IV (Stickland reaction): 3, 1
- L-valine degradation III (oxidative Stickland reaction): 3, 1
- PWY-8184: 3, 1
- L-leucine degradation V (oxidative Stickland reaction): 3, 1
- L-valine degradation I: 3, 1
- L-valine biosynthesis: 3, 1
- pyruvate fermentation to butanol II (engineered): 3, 3
- adenine and adenosine salvage II: 3, 1
- adenine salvage: 3, 2
- L-citrulline degradation: 3, 2
- L-threonine biosynthesis: 3, 1
- pentose phosphate pathway (non-oxidative branch): 3, 2
- dTDP-N-acetylthomosamine biosynthesis: 3, 4
- pyruvate fermentation to (R)-acetoin I: 3, 1
- phosphopantothenate biosynthesis I: 3, 1
- coenzyme A biosynthesis I (prokaryotic): 3, 1
- 2FLHYD: 3, 2
- thiazole component of thiamine diphosphate biosynthesis II: 3, 4
- thiazole component of thiamine diphosphate biosynthesis I: 3, 4
- THIAZOLE-SYN-GS1: 3, 4
- thioredoxin pathway: 3, 1
- glutathione-glutaredoxin redox reactions: 3, 0
- molybdopterin biosynthesis: 3, 4
- PPI-HYD: 2, 1
- NA-F0F1ATPSYN: 2, 2
- PI-ABC-TRANS: 2, 5
- arsenate detoxification I: 2, 5
- NAD salvage pathway III (to nicotinamide riboside): 2, 1
- L-glutamine degradation II: 2, 5
- polyphosphate metabolism: 2, 1
- NAD biosynthesis III (from nicotinamide): 2, 1
- NAD salvage pathway IV (from nicotinamide riboside): 2, 1
- guadinomine B biosynthesis: 2, 2
- L-methionine degradation I (to L-homocysteine): 2, 1
- S-adenosyl-L-methionine biosynthesis: 2, 1
- 2-aminoethylphosphonate degradation I: 2, 1
- 2-hydroxypenta-2,4-dienoate degradation: 2, 1
- triethylamine degradation: 2, 1
- 2-deoxy-D-ribose degradation I: 2, 1
- sulfoacetaldehyde degradation IV: 2, 1
- L-alanine degradation II (to D-lactate): 2, 2
- L-glutamate biosynthesis II: 2, 5
- L-glutamate degradation V (via hydroxyglutarate): 2, 2
- 4-aminobutanoate degradation V: 2, 2
- L-glutamate degradation X: 2, 5
- L-glutamate degradation XI (reductive Stickland reaction): 2, 2
- PWY-8189: 2, 1
- glycine degradation (Stickland reaction): 2, 1
- ectoine biosynthesis: 2, 2
- L-lysine biosynthesis II: 2, 2
- L-lysine biosynthesis III: 2, 2
- spermidine biosynthesis II: 2, 2
- PWY-6559-2: 2, 2
- norspermidine biosynthesis: 2, 2
- grixazone biosynthesis: 2, 2
- L-methionine biosynthesis IV: 2, 2
- dipicolinate biosynthesis: 2, 2
- platensimycin biosynthesis: 2, 2
- cremeomycin biosynthesis: 2, 2
- L-asparagine biosynthesis I: 2, 1
- PWY-8187: 2, 2
- pyruvate fermentation to lactate: 2, 2
- PWY-8086-GS: 2, 2
- glycine biosynthesis IV: 2, 0
- CDP-diacylglycerol biosynthesis I: 2, 1
- CDP-diacylglycerol biosynthesis III: 2, 1
- CDP-diacylglycerol biosynthesis II: 2, 1
- glycerol degradation I: 2, 2
- putrescine degradation I: 2, 1
- putrescine degradation IV: 2, 1
- putrescine degradation V: 2, 1
- L-lysine degradation X: 2, 1
- L-lysine degradation I: 2, 1
- glycine biosynthesis I: 2, 1
- PRPP biosynthesis: 2, 1
- purine ribonucleosides degradation: 2, 1
- GAPDHSYNEC-RXN-PWY: 2, 1
- galactitol degradation: 2, 2
- pyrimidine ribonucleosides salvage II: 2, 1
- lactose degradation III: 2, 11
- LNT-DEGRADATION: 2, 11
- mevalonate pathway II (archaea): 2, 0
- mono-trans, poly-cis decaprenyl phosphate biosynthesis: 2, 0
- bisabolene biosynthesis (engineered): 2, 0
- isoprene biosynthesis II (engineered): 2, 0
- mevalonate pathway I: 2, 0
- inosine 5'-phosphate degradation: 2, 1
- formaldehyde oxidation VII (THF pathway): 2, 1
- adenine and adenosine salvage III: 2, 1
- guanine and guanosine salvage: 2, 1
- xanthine and xanthosine salvage: 2, 1
- autoinducer AI-2 biosynthesis I: 2, 1
- autoinducer AI-2 biosynthesis II (Vibrio): 2, 1
- pentose phosphate pathway (partial): 2, 1
- chorismate biosynthesis from 3-dehydroquinate: 2, 2
- 3-dehydroquinate biosynthesis I: 2, 2
- N-acetylneuraminate and N-acetylmannosamine degradation I: 2, 1
- dTDP-D-forosamine biosynthesis: 2, 3
- dTDP-D-desosamine biosynthesis: 2, 3
- dTDP-3-acetamido-alpha-D-fucose biosynthesis: 2, 3
- dTDP-D-olivose, dTDP-D-oliose and dTDP-D-mycarose biosynthesis: 2, 3
- dTDP-L-olivose biosynthesis: 2, 3
- dTDP-L-mycarose biosynthesis: 2, 3
- dTDP-L-megosamine biosynthesis: 2, 3
- dTDP-4-O-demethyl-beta-L-noviose biosynthesis: 2, 3
- dTDP-D-beta-fucofuranose biosynthesis: 2, 3
- dTDP-N-acetylviosamine biosynthesis: 2, 3
- dTDP-3-acetamido-3,6-dideoxy-alpha-D-glucose biosynthesis: 2, 3
- dTDP-6-deoxy-alpha-D-allose biosynthesis: 2, 3
- dTDP-alpha-D-mycaminose biosynthesis: 2, 3
- dTDP-beta-L-4-epi-vancosamine biosynthesis: 2, 3
- dTDP-beta-L-digitoxose biosynthesis: 2, 3
- dTDP-D-ravidosamine and dTDP-4-acetyl-D-ravidosamine biosynthesis: 2, 3
- dTDP-L-daunosamine biosynthesis: 2, 3
- dTDP-sibirosamine biosynthesis: 2, 3
- 1,2-propanediol biosynthesis from lactate (engineered): 2, 1
- m-cresol degradation: 2, 1
- 1,3-dimethylbenzene degradation to 3-methylbenzoate: 2, 1
- 1,4-dimethylbenzene degradation to 4-methylbenzoate: 2, 1
- 3-chlorotoluene degradation II: 2, 1
- 2,5-xylenol and 3,5-xylenol degradation: 2, 1
- toluene degradation to benzoate: 2, 1
- L-selenocysteine biosynthesis I (bacteria): 2, 2
- iso-bile acids biosynthesis I: 2, 0
- bile acids 3-O-epimerization: 2, 0
- L-serine biosynthesis I: 2, 1
- 2-carboxy-1,4-naphthoquinol biosynthesis: 2, 1
- mupirocin biosynthesis: 2, 2
- iso-bile acids biosynthesis II: 2, 1
- NADH repair (prokaryotes): 2, 1
- NADPH repair (prokaryotes): 2, 1
- [2Fe-2S] iron-sulfur cluster biosynthesis: 2, 3
- tRNA-uridine 2-thiolation and selenation (bacteria): 2, 3
- bis(guanylyl molybdopterin) cofactor sulfurylation: 2, 3
- cytidylyl molybdenum cofactor sulfurylation: 2, 3
- L-alanine biosynthesis III: 2, 3
- bile acid 7alpha-dehydroxylation: 2, 0
- bile acid 7beta-dehydroxylation: 2, 0
- EXC-STARCH-N27: 1, 2
- arsenate detoxification III (mycothiol): 1, 2
- poly(ribitol phosphate) wall teichoic acid biosynthesis I (B. subtilis): 1, 2
- poly(ribitol phosphate) wall teichoic acid biosynthesis II (S. aureus): 1, 2
- poly(3-O-beta-D-glucopyranosyl-N-acetylgalactosamine 1-phosphate) wall teichoic acid biosynthesis: 1, 2
- arsenate detoxification II: 1, 2
- molybdenum cofactor biosynthesis: 1, 2
- roxarsone degradation I: 1, 2
- PWY-8421: 1, 2
- PWY-8422: 1, 2
- PWY-8423: 1, 2
- PWY2B4Q-9: 1, 2
- poly(glycerol phosphate) wall teichoic acid biosynthesis: 1, 2
- glycine cleavage: 1, 0
- 2-oxoisovalerate decarboxylation to isobutanoyl-CoA: 1, 0
- 2-oxoglutarate decarboxylation to succinyl-CoA: 1, 0
- pyruvate decarboxylation to acetyl CoA: 1, 0
- L-carnitine degradation III: 1, 2
- L-malate degradation II: 1, 2
- sulfoacetaldehyde degradation I: 1, 1
- sulfolactate degradation II: 1, 1
- L-glutamate degradation I: 1, 1
- ethene biosynthesis IV (engineered): 1, 1
- L-glutamate biosynthesis III: 1, 5
- L-alanine biosynthesis II: 1, 1
- trans-4-hydroxy-L-proline degradation II: 1, 1
- L-arabinose degradation III: 1, 1
- D-galacturonate degradation II: 1, 1
- D-galactarate degradation II: 1, 1
- D-glucarate degradation II: 1, 1
- D-glucuronate degradation II: 1, 1
- L-lyxonate degradation: 1, 1
- D-xylose degradation V: 1, 1
- oxalate degradation IV: 1, 2
- CO2 fixation into oxaloacetate (anaplerotic): 1, 1
- glycine biosynthesis III: 1, 2
- UDP-N-acetyl-D-galactosamine biosynthesis I: 1, 2
- teichuronic acid biosynthesis (B. subtilis 168): 1, 2
- L-asparagine biosynthesis II: 1, 1
- PWY-8402: 1, 1
- PWY-8419: 1, 1
- PWY4: 1, 1
- D-cycloserine biosynthesis: 1, 1
- L-homophenylalanine biosynthesis: 1, 2
- L-cysteine degradation III: 1, 2
- PWY3: 1, 1
- pyruvate fermentation to propanoate I: 1, 1
- pyrimidine nucleobases salvage I: 1, 2
- prenylated FMNH2 biosynthesis: 1, 2
- cytidine-5'-diphosphate-glycerol biosynthesis: 1, 1
- D-tagatose degradation: 1, 1
- L-histidine degradation IV: 1, 1
- imidazole-lactate degradation: 1, 1
- adenine and adenosine salvage I: 1, 0
- CMP-2-keto-3-deoxy-D-glycero-D-galacto-nononate biosynthesis: 1, 0
- UDP-beta-L-arabinose biosynthesis I (from UDP-alpha-D-xylose): 1, 1
- myo-inositol degradation I: 1, 2
- tetrahydrofolate salvage from 5,10-methenyltetrahydrofolate: 1, 1
- taurine biosynthesis I: 1, 1
- L-glutamate degradation IX (via 4-aminobutanoate): 1, 1
- nicotinate degradation III: 1, 1
- L-tyrosine biosynthesis II: 1, 2
- L-phenylalanine biosynthesis II: 1, 2
- L-tyrosine biosynthesis III: 1, 2
- pyruvate fermentation to (S)-acetoin: 1, 1
- glycerol degradation III: 1, 1
- fructose degradation: 1, 1
- 4-nitrotoluene degradation I: 1, 1
- p-cymene degradation to p-cumate: 1, 1
- (-)-dehydrodiconiferyl alcohol degradation: 1, 1
- chondroitin sulfate degradation I (bacterial): 1, 1
- L-arginine degradation II (AST pathway): 1, 1
- lactose degradation II: 1, 11
- 1,2-dichloroethane degradation: 1, 1
- cyanate degradation: 1, 0
- cyanuric acid degradation II: 1, 0
- urea degradation I: 1, 0
- cyanuric acid degradation I: 1, 0
- uracil degradation III: 1, 0
- bryostatin biosynthesis: 1, 1
- pederin biosynthesis: 1, 1
- PWY-8438: 1, 1
- mycobactin biosynthesis: 1, 1
- L-glutamate biosynthesis V: 1, 1
- incomplete reductive TCA cycle: 1, 0
- pyruvate fermentation to acetone: 1, 0
- pyruvate fermentation to hexanol (engineered): 1, 0
- isopropanol biosynthesis (engineered): 1, 0
- PWY-8275: 1, 0
- PYR-ACCOA-FROX: 1, 0
- queuosine biosynthesis: 1, 1
- queuosine biosynthesis II (queuine salvage): 1, 1
- queuosine biosynthesis III (queuosine salvage): 1, 1
- tetrapyrrole biosynthesis I (from glutamate): 1, 1
- D-galactarate degradation I: 1, 1
- D-glucarate degradation I: 1, 1
- glycolate and glyoxylate degradation I: 1, 1
- 2-deoxy-D-ribose degradation II: 1, 1
- 2-O-alpha-mannosyl-D-glycerate degradation: 1, 1
- PWY-8440: 1, 1
- fructoselysine and psicoselysine degradation: 1, 1
- fructosyllysine and glucosyllysine metabolism: 1, 1
- taurine biosynthesis II: 1, 1
- dimethylsulfoniopropanoate biosynthesis III (algae and phytoplankton): 1, 1
- ethylene biosynthesis III (microbes): 1, 1
- Entner-Doudoroff shunt: 1, 2
- D-galacturonate degradation I: 1, 2
- 4-deoxy-L-threo-hex-4-enopyranuronate degradation: 1, 2
- D-fructuronate degradation: 1, 2
- D-glucosaminate degradation: 1, 2
- 3,6-anhydro-alpha-L-galactopyranose degradation: 1, 2
- sulfoquinovose degradation I: 1, 1
- sulfoquinovose degradation VI: 1, 1
- PWY-8431: 1, 0
- D-serine degradation: 1, 0
- L-serine degradation: 1, 0
- L-tryptophan degradation II (via pyruvate): 1, 0
- succinate fermentation to butanoate: 1, 1
- NADP-RED-FD-NADH: 1, 1
- (1,4)-beta-D-xylan degradation: 1, 9

Biomass reaction Bacterial Gram-positive biomass reaction: 36.5027 H2O + 41.3099 ATP + 0.00443444 NAD + 0.00443444 NADP + 0.302882 L-Glutamate + 0.302882 L-Glutamine + 0.0434227 UTP + 0.00443444 FAD + 0.131708 L-Methionine + 0.00443444 S-Adenosyl-L-methionine + 0.00443444 CoA + 0.310489 L-Alanine + 0.065235 GTP + 0.172124 L-Aspartate + 0.475006 Glycine + 0.172124 L-Asparagine + 0.00729445 Sulfate + 0.224427 L-Arginine + 0.0401912 CTP + 0.25153 L-Serine + 0.063239 L-Tryptophan + 0.204457 L-Phenylalanine + 0.128855 L-Tyrosine + 0.216819 L-Threonine + 0.0660919 L-Cysteine + 0.00443444 Tetrahydrofolate + 0.00443444 10-Formyltetrahydrofolate + 0.00443444 5-Methyltetrahydrofolate + 0.403208 L-Leucine + 0.0142772 dATP + 0.0950963 L-Histidine + 0.357086 L-Valine + 0.0277901 dCTP + 0.0277901 dGTP + 0.0142772 TTP + 0.313818 L-Isoleucine + 0.37563 L-Lysine + 0.00189232 Bactoprenyl diphosphate + 0.00443444 Heme + 0.00729445 Mn2+ + 0.00729445 Zn2+ + 0.186864 L-Proline + 0.00729445 Co2+ + 0.00729445 fe3 + 0.00443444 Riboflavin + 0.00443444 ACP + 0.00729445 Ca2+ + 0.00729445 Cu2+ + 0.00729445 Fe2+ + 0.00729445 K+ + 0.00443444 GSH + 0.00729445 Cl- + 0.00443444 Menaquinone 8 + 0.00729445 Mg + 0.00443444 TPP + 0.00443444 Putrescine + 0.00443444 Spermidine + 0.00443444 Pyridoxal phosphate + 0.00443444 2-Demethylmenaquinone 8 + 0.00443444 Calomide + 0.00443444 Siroheme + 0.00868943 Phosphatidylglycerol dioctadecanoyl + 0.00868943 Stearoylcardiolipin (B. subtilis) + 0.00868943 Diisoheptadecanoylphosphatidylglycerol + 0.00868943 Isoheptadecanoylcardiolipin (B. subtilis) + 0.00868943 Dianteisoheptadecanoylphosphatidylglycerol + 0.00868943 Anteisoheptadecanoylcardiolipin (B. subtilis) + 0.00868943 phosphatidylethanolamine dioctadecanoyl + 0.00868943 Dianteisoheptadecanoylphosphatidylethanolamine + 0.00868943 Diisoheptadecanoylphosphatidylethanolamine + 0.00189232 tcam + 0.00189232 Peptidoglycan polymer (n subunits) + 0.00189232 glycerol teichoic acid (n=45), linked, unsubstituted + 0.00189232 glycerol teichoic acid (n=45), linked, D-ala substituted + 0.00189232 glycerol teichoic acid (n=45), linked, glucose substituted + 0.00189232 Stearoyllipoteichoic acid (n=24), linked, unsubstituted + 0.00189232 Isoheptadecanoyllipoteichoic acid (n=24), linked, unsubstituted + 0.00189232 Anteisoheptadecanoyllipoteichoic acid (n=24), linked, unsubstituted + 0.00189232 Stearoyllipoteichoic acid (n=24), linked, glucose substituted + 0.00189232 Isoheptadecanoyllipoteichoic acid (n=24), linked, glucose substituted + 0.00189232 Anteisoheptadecanoyllipoteichoic acid (n=24), linked, glucose substituted + 0.00189232 Stearoyllipoteichoic acid (n=24), linked, N-acetyl-D-glucosamine + 0.00189232 Isoheptadecanoyllipoteichoic acid (n=24), linked, N-acetyl-D-glucosamine + 0.00189232 Anteisoheptadecanoyllipoteichoic acid (n=24), linked, N-acetyl-D-glucosamine + 0.00189232 Stearoyllipoteichoic acid (n=24), linked, D-alanine substituted + 0.00189232 Isoheptadecanoyllipoteichoic acid (n=24), linked, D-alanine substituted + 0.00189232 Anteisoheptadecanoyllipoteichoic acid (n=24), linked, D-alanine substituted => 0.285899 PPi + 41.2497 Phosphate + 41.257 H+ + 41.257 ADP + 0.00443444 apo-ACP + 0.00443444 Dimethylbenzimidazole + 0.00443444 Cobinamide + 0.00756929 Peptidoglycan polymer (n-1 subunits) + Biomass